iBsu1147R (tibbdc/ECMpy): Exchange and demand reactions
Organism: Bacillus subtilis subsp. subtilis str. 168
254 reactions.

Boundary reactions, extracellular space, both ways: H2O, extracellular; Orthophosphate, extracellular; CO2, extracellular; NH3, extracellular; Sulfate, extracellular; Calcium, extracellular; H+, extracellular; Potassium, extracellular; D-Glucose, extracellular; Magnesium, extracellular; Sodium, extracellular; Fe3+, extracellular.

Boundary reactions, extracellular space, enters the system: Oxygen, extracellular.

Boundary reactions, extracellular space, leaves the system: Pyrophosphate, extracellular; AMP, extracellular; Pyruvate, extracellular; L-Glutamate, extracellular; 2-Oxoglutarate, extracellular; Heme, extracellular; Acetate, extracellular; Manganese, extracellular; Glycine, extracellular; Zinc, extracellular; L-Alanine, extracellular; Succinate, extracellular; L-Lysine, extracellular; Glyoxylate, extracellular; L-Aspartate, extracellular; CMP, extracellular; Formate, extracellular; L-Arginine, extracellular; L-Glutamine, extracellular; L-Serine, extracellular; Copper2, extracellular; L-Methionine, extracellular; Phosphoenolpyruvate, extracellular; L-Ornithine, extracellular; L-Tryptophan, extracellular; L-Tyrosine, extracellular; Urea, extracellular; Nitrite, extracellular; Sucrose, extracellular; sn-Glycerol 3-phosphate, extracellular; D-Fructose, extracellular; L-Cysteine, extracellular; beta-Alanine, extracellular; D-Glucose 1-phosphate, extracellular; UMP, extracellular; Uracil, extracellular; Choline, extracellular; Glycerol, extracellular; Biotin, extracellular; D-Ribose, extracellular; Fumarate, extracellular; L-Leucine, extracellular; D-Galactose, extracellular; D-Alanine, extracellular; L-Histidine, extracellular; myo-Inositol, extracellular; N-Acetyl-D-glucosamine, extracellular; GMP, extracellular; Adenine, extracellular; L-Proline, extracellular; (S)-Malate, extracellular; L-Asparagine, extracellular; Citrate, extracellular; D-Mannose, extracellular; Glycolate, extracellular; Propanoate, extracellular; Acetoacetate, extracellular; Carbamoyl phosphate, extracellular; Cobalt, extracellular; D-Xylose, extracellular; Glycogen, extracellular; L-Valine, extracellular; Glycerone, extracellular; Cellobiose, extracellular; (S)-Lactate, extracellular; L-Threonine, extracellular; Ethanolamine, extracellular; D-Glucuronate, extracellular; 3-Phospho-D-glycerate, extracellular; 2-Dehydro-3-deoxy-D-gluconate, extracellular; Maltose, extracellular; Adenosine, extracellular; Thymidine, extracellular; D-Arabinose, extracellular; D-Glutamate, extracellular; Guanine, extracellular; Lactose, extracellular; Nitrate, extracellular; Taurine, extracellular; L-Sorbose, extracellular; Chorismate, extracellular; Nicotinate, extracellular; Riboflavin, extracellular; D-Gluconic acid, extracellular; L-Arabinose, extracellular; Hypoxanthine, extracellular; N-Acetylneuraminate, extracellular; D-Mannose 6-phosphate, extracellular; Hydrogen sulfide, extracellular; Nickel, extracellular; Inosine, extracellular; Uridine, extracellular; L-Citrulline, extracellular; D-Glucosamine, extracellular; D-Galacturonate, extracellular; 4-Aminobutanoate, extracellular; 6-Phospho-D-gluconate, extracellular; Ethanolamine phosphate, extracellular; D-Glucosamine 6-phosphate, extracellular; dTMP, extracellular; Urate, extracellular; Thiamin, extracellular; Cytosine, extracellular; Xanthine, extracellular; Guanosine, extracellular; Mannitol, extracellular; L-Isoleucine, extracellular; Ethanol, extracellular; Cytidine, extracellular; L-Carnitine, extracellular; L-Cystine, extracellular; Raffinose, extracellular; (R)-Malate, extracellular; Folate, extracellular; L-Cysteate, extracellular; L-Rhamnose, extracellular; p-Benzenediol, extracellular; L-Arabitol, extracellular; Triphosphate, extracellular; Cob(II)alamin, extracellular; meso-Tartaric acid, extracellular; Deoxyadenosine, extracellular; Choline phosphate, extracellular; Phenylacetaldehyde, extracellular; 2-Phospho-D-glycerate, extracellular; D-Mannose 1-phosphate, extracellular; N-Acetyl-D-mannosamine, extracellular; D-Glucose 6-phosphate, extracellular; Hg2+, extracellular; Betaine, extracellular; Dextrin, extracellular; Lipoate, extracellular; D-Serine, extracellular; D-Sorbitol, extracellular; D-Glucarate, extracellular; D-Methionine, extracellular; Pantothenate, extracellular; D-Galactarate, extracellular; Deoxycytidine, extracellular; Choline sulfate, extracellular; Adenosine 2'-phosphate, extracellular; 2-Phosphoglycolate, extracellular; phosphoserine, extracellular; 6-Deoxy-L-galactose, extracellular; L-Gulono-1,4-lactone, extracellular; Thiamin monophosphate, extracellular; alpha,alpha-Trehalose, extracellular; 4-Trimethylammoniobutanoate, extracellular; 3'-AMP, extracellular; 3'-UMP, extracellular.

Boundary reactions, extracellular space, leaves the system: Cadmium, extracellular; Cys-Gly, extracellular; Salicin, extracellular; D-Allose, extracellular; Puromycin, extracellular; Galactitol, extracellular; L-Glucitol, extracellular; Palatinose, extracellular; Xanthosine, extracellular; Deoxyribose, extracellular; Maltotriose, extracellular; 5-Oxoproline, extracellular; Thioglycolate, extracellular; Salicyl alcohol, extracellular; Allantoin, extracellular; 2',3'-Cyclic AMP, extracellular; 2',3'-Cyclic CMP, extracellular; 2',3'-Cyclic UMP, extracellular; Trimetaphosphate, extracellular; D-O-Phosphoserine, extracellular; Uridine 2'-phosphate, extracellular; (R,R)-Butane-2,3-diol, extracellular; 5-Methylthio-D-ribose, extracellular; Cytidine 2'-phosphate, extracellular; D-Mannosamine, extracellular; Methyl beta-D-galactoside, extracellular; 2-Hydroxyethanesulfonate, extracellular; Phenethylamine, extracellular; D-Fructose 6-phosphate, extracellular; Melibiose, extracellular; Vitamin B12, extracellular; 3'-CMP, extracellular; L-Arginine phosphate, extracellular; Arbutin, extracellular; Guanosine 3'-phosphate, extracellular; Ferrichrome, extracellular; Ectoine, extracellular; Molybdate, extracellular; 2-Deoxy-D-glucose 6-phosphate, extracellular; D-Psicose, extracellular; Lead, extracellular; Arsenite, extracellular; Ferroxamine, extracellular; Gentiobiose, extracellular; L-Djenkolic acid, extracellular; Amygdalin, extracellular; Stachydrine, extracellular; Methanesulfonic acid, extracellular; Crotono-betaine, extracellular; Butyro-betaine, extracellular; 2-(beta-D-Glucosyl)-sn-glycerol, extracellular; L-Threonine O-3-phosphate, extracellular; Sulfoacetate, extracellular; Fe2+, extracellular; Arsenic acid, extracellular; MOPS, extracellular; Lanthionine, extracellular; hexanesulfonate, extracellular; ethanesulfonate, extracellular; Gly-Gln, extracellular; gly-asn-L, extracellular; ala-L-Thr-L, extracellular; Ala-Leu, extracellular; Ala-His, extracellular; L-alanylglycine, extracellular; ala-L-glu-L, extracellular; Ala-Gln, extracellular; gly-pro-L, extracellular; gly-asp-L; met-L-ala-L, extracellular; Gly-Met, extracellular; gly-glu-L, extracellular; ala-L-asp-L, extracellular; chromate, extracellular; butanesulfonate, extracellular; ARSENOBETAINE, extracellular; Antimonite, extracellular; 3-aminobutanoic acid, extracellular; gamma-butyrobetaine, extracellular; beta-Methylglucoside, extracellular; L-Phenylalanine, extracellular; (R,R)-Tartaric acid, extracellular; Putrescine, extracellular; Stachyose, extracellular; Butanoic acid, extracellular; 2-Deoxy-5-keto-D-gluconic acid, extracellular; meso-2,3-butanediol, extracellular; Acetoin, extracellular; (S)-acetoin, extracellular; D-chiro-Inositol, extracellular; Scyllo-inositol, extracellular.